Pathway: RNA degradation - Novosphingobium sp. Gsoil 351
KEGG pathway nog03018
Organism: Novosphingobium sp. Gsoil 351 (Prokaryotes > Bacteria > Alphaproteobacteria > Novosphingobium)
Projected from a reference pathway through KEGG orthologs, so not all of it need apply to this organism.
Only part of this genome's gene assignments is listed here.
Class: Genetic Information Processing > Folding, sorting and degradation

[Genes]
- GKE62_16665: RNA degradosome polyphosphate kinase [K00937; EC 2.7.4.1]
- pnp (GKE62_13600): polyribonucleotide nucleotidyltransferase [K00962; EC 2.7.7.8]
- GKE62_02190: CCA tRNA nucleotidyltransferase [K00970; EC 2.7.7.19]
- GKE62_04335: phosphopyruvate hydratase [K01689; EC 4.2.1.11]
- rho (GKE62_10330): transcription termination factor Rho [K03628]
- recQ (GKE62_08250): DNA helicase RecQ [K03654; EC 5.6.2.4]
- dnaK (GKE62_00870): molecular chaperone DnaK [K04043]
- groL (GKE62_08820): chaperonin GroEL [K04077; EC 5.6.1.7]
- groL (GKE62_15545): chaperonin GroEL [K04077; EC 5.6.1.7]
- GKE62_02395: DEAD/DEAH box helicase [K05592; EC 5.6.2.7]
- GKE62_04720: Rne/Rng family ribonuclease [K08300; EC 3.1.26.12]
- GKE62_03800: RNA pyrophosphohydrolase [K08311; EC 3.6.1.-]
- GKE62_00935: VacB/RNase II family 3'-5' exoribonuclease [K12573; EC 3.1.13.1]
- ppk2 (GKE62_09270): polyphosphate kinase 2 [K22468; EC 2.7.4.34]
